Microbial metabolism in diverse environments - Streptococcus lutetiensis
KEGG pathway slu01120
Organism: Streptococcus lutetiensis (Prokaryotes > Bacteria > Bacilli > Streptococcus)
Derived from the reference map by orthology, which does not show that the pathway is active here.
Class: Pathway map

[Phosphate acetyltransferase-acetate kinase pathway, acetyl-CoA => acetate (module M00579, complete in this genome)]
Step 1: Acetyl-CoA <=> Acetyl phosphate. Acetyl-CoA + Orthophosphate <=> CoA + Acetyl phosphate (R00230, EC 2.3.1.8). Catalysed by phosphate acetyltransferase: KE3_0840.
Step 2: Acetyl phosphate <=> Acetate. ATP + Acetate <=> ADP + Acetyl phosphate (R00315, EC 2.7.2.1). Catalysed by acetate kinase: KE3_0057.

[Reductive pentose phosphate cycle (Calvin cycle) (module M00165, partly present)]
Step 1: CO2 + D-Ribulose 1,5-bisphosphate <=> 3-Phospho-D-glycerate. Reaction R00024. No gene is listed for this step.
Step 2: 3-Phospho-D-glycerate <=> 3-Phospho-D-glyceroyl phosphate. ATP + 3-Phospho-D-glycerate <=> ADP + 3-Phospho-D-glyceroyl phosphate (R01512, EC 2.7.2.3). Catalysed by phosphoglycerate kinase: KE3_1823.
Step 3: 3-Phospho-D-glyceroyl phosphate <=> D-Glyceraldehyde 3-phosphate. D-Glyceraldehyde 3-phosphate + Orthophosphate + NAD+ <=> 3-Phospho-D-glyceroyl phosphate + NADH + H+ (R01061, EC 1.2.1.12). Catalysed by glyceraldehyde 3-phosphate dehydrogenase (phosphorylating): KE3_1824.
Step 4: D-Glyceraldehyde 3-phosphate <=> Glycerone phosphate (R01015, EC 5.3.1.1). Catalysed by triosephosphate isomerase (TIM): KE3_1460.
Step 5: D-Glyceraldehyde 3-phosphate + Glycerone phosphate <=> D-Fructose 1,6-bisphosphate. D-Fructose 1,6-bisphosphate <=> Glycerone phosphate + D-Glyceraldehyde 3-phosphate (R01068, EC 4.1.2.13). Catalysed by fructose-bisphosphate aldolase, class II: KE3_0245.
Step 6: D-Fructose 1,6-bisphosphate <=> D-Fructose 6-phosphate. Reaction R00762. No gene is listed for this step.
Step 7: D-Fructose 6-phosphate + D-Glyceraldehyde 3-phosphate <=> D-Erythrose 4-phosphate + D-Xylulose 5-phosphate (R01067, EC 2.2.1.1). Catalysed by transketolase: KE3_0446, KE3_0859.
Step 8: D-Erythrose 4-phosphate + Glycerone phosphate <=> Sedoheptulose 1,7-bisphosphate. Sedoheptulose 1,7-bisphosphate <=> Glycerone phosphate + D-Erythrose 4-phosphate (R01829, EC 4.1.2.13). Catalysed by fructose-bisphosphate aldolase, class II: KE3_0245.
Step 9: From the product of step 7: D-Erythrose 4-phosphate + D-Fructose 6-phosphate <=> Sedoheptulose 7-phosphate + D-Glyceraldehyde 3-phosphate. Reaction R08575. No gene is listed for this step.
Step 10: From the product of step 8: Sedoheptulose 1,7-bisphosphate <=> Sedoheptulose 7-phosphate. Reaction R01845. No gene is listed for this step.
Step 11: Sedoheptulose 7-phosphate + D-Glyceraldehyde 3-phosphate <=> D-Ribose 5-phosphate + D-Xylulose 5-phosphate (R01641, EC 2.2.1.1). Catalysed by transketolase: KE3_0446, KE3_0859.
Step 12: D-Ribose 5-phosphate <=> D-Ribulose 5-phosphate (R01056, EC 5.3.1.6). Catalysed by ribose 5-phosphate isomerase A: KE3_0766.
Step 13: From the product of step 11: D-Xylulose 5-phosphate <=> D-Ribulose 5-phosphate. D-Ribulose 5-phosphate <=> D-Xylulose 5-phosphate (R01529, EC 5.1.3.1). Catalysed by ribulose-phosphate 3-epimerase: KE3_1834.
Step 14: D-Ribulose 5-phosphate <=> D-Ribulose 1,5-bisphosphate. Reaction R01523. No gene is listed for this step.

[Pentose phosphate pathway (Pentose phosphate cycle) (module M00004, partly present)]
Step 1: beta-D-Glucose 6-phosphate <=> D-Glucono-1,5-lactone 6-phosphate. Reaction R02736 or R10907. No gene is listed for this step.
Step 2: D-Glucono-1,5-lactone 6-phosphate <=> 6-Phospho-D-gluconate. Reaction R02035. No gene is listed for this step.
Step 3: 6-Phospho-D-gluconate <=> D-Ribulose 5-phosphate. Reaction R01528 or R10221. No gene is listed for this step.
Step 4: D-Ribulose 5-phosphate <=> D-Xylulose 5-phosphate. Reaction R01529 (KE3_1834), as in step 13 of module M00165.
Step 5: From the product of step 3: D-Ribulose 5-phosphate <=> D-Ribose 5-phosphate. Reaction R01056 (KE3_0766), as in step 12 of module M00165.
Step 6: D-Ribose 5-phosphate + D-Xylulose 5-phosphate <=> Sedoheptulose 7-phosphate + D-Glyceraldehyde 3-phosphate. Reaction R01641 (KE3_0446, KE3_0859), as in step 11 of module M00165.
Step 7: Sedoheptulose 7-phosphate + D-Glyceraldehyde 3-phosphate <=> D-Erythrose 4-phosphate + D-Fructose 6-phosphate. Reaction R08575. No gene is listed for this step.
Step 8: D-Erythrose 4-phosphate + D-Xylulose 5-phosphate <=> D-Fructose 6-phosphate + D-Glyceraldehyde 3-phosphate. Reaction R01067 (KE3_0446, KE3_0859), as in step 7 of module M00165.
Step 9: D-Fructose 6-phosphate <=> alpha-D-Glucose 6-phosphate. alpha-D-Glucose 6-phosphate <=> D-Fructose 6-phosphate (R13199, EC 5.3.1.9). Catalysed by glucose-6-phosphate isomerase: KE3_1907.
Step 10: alpha-D-Glucose 6-phosphate <=> beta-D-Glucose 6-phosphate (R02739, EC 5.3.1.9). Catalysed by glucose-6-phosphate isomerase: KE3_1907.

[C4-dicarboxylic acid cycle, phosphoenolpyruvate carboxykinase type (module M00170, partly present)]
Step 1: Phosphoenolpyruvate <=> Oxaloacetate. Orthophosphate + Oxaloacetate <=> H2O + Phosphoenolpyruvate + CO2 (R00345, EC 4.1.1.31). Catalysed by phosphoenolpyruvate carboxylase: KE3_1463.
Step 2: Oxaloacetate <=> L-Aspartate. Reaction R00355. No gene is listed for this step.
Step 3: L-Aspartate <=> Oxaloacetate. Reaction R00355. No gene is listed for this step.
Step 4: Oxaloacetate <=> Phosphoenolpyruvate. ATP + Oxaloacetate <=> ADP + Phosphoenolpyruvate + CO2 (R00341, EC 4.1.1.49). Catalysed by phosphoenolpyruvate carboxykinase (ATP): KE3_0660.

[Further reactions]
* Acetyl-CoA <=> Malonyl-CoA. ATP + Acetyl-CoA + HCO3- <=> ADP + Orthophosphate + Malonyl-CoA (R00742, EC 6.4.1.2). Catalysed by acetyl-CoA carboxylase, biotin carboxylase subunit: KE3_0396; acetyl-CoA carboxylase carboxyl transferase subunit alpha: KE3_0398; acetyl-CoA carboxylase carboxyl transferase subunit beta: KE3_0397; acetyl-CoA carboxylase biotin carboxyl carrier protein: KE3_0394.
* 2-Hydroxymuconate <=> gamma-Oxalocrotonate (R03966, EC 5.3.2.6). Catalysed by 4-oxalocrotonate tautomerase: KE3_0896.
* Acetaldehyde <=> Acetyl-CoA. Acetaldehyde + CoA + NAD+ <=> Acetyl-CoA + NADH + H+ (R00228, EC 1.2.1.10). Catalysed by acetaldehyde dehydrogenase / alcohol dehydrogenase: KE3_0170.
* 2-Hydroxy-5-methyl-cis,cis-muconate <=> 2-Oxo-5-methyl-cis-muconate (R05389, EC 5.3.2.6). Catalysed by 4-oxalocrotonate tautomerase: KE3_0896.
* 2-Oxoglutarate <=> Isocitrate. Isocitrate + NADP+ <=> 2-Oxoglutarate + CO2 + NADPH + H+ (R00267, EC 1.1.1.42). Catalysed by isocitrate dehydrogenase: KE3_0655.
* Isocitrate <=> cis-Aconitate. Isocitrate <=> cis-Aconitate + H2O (R01900, EC 4.2.1.3). Catalysed by aconitate hydratase A / 2-methylisocitrate dehydratase: KE3_0653.
* cis-Aconitate <=> Citrate. Citrate <=> cis-Aconitate + H2O (R01325, EC 4.2.1.3). Catalysed by aconitate hydratase A / 2-methylisocitrate dehydratase: KE3_0653.
* Oxaloacetate + Acetyl-CoA <=> Citrate. Citrate + CoA <=> Acetyl-CoA + H2O + Oxaloacetate (R00351, EC 2.3.3.5). Catalysed by 2-methylcitrate synthase: KE3_0654.
* Isocitrate <=> Oxalosuccinate. Isocitrate + NADP+ <=> Oxalosuccinate + NADPH + H+ (R01899, EC 1.1.1.42). Catalysed by isocitrate dehydrogenase: KE3_0655.
* Oxalosuccinate <=> 2-Oxoglutarate. Oxalosuccinate <=> 2-Oxoglutarate + CO2 (R00268, EC 1.1.1.42). Catalysed by isocitrate dehydrogenase: KE3_0655.
* 2-Oxoglutarate <=> L-Glutamate. L-Glutamate + NADP+ + H2O <=> 2-Oxoglutarate + Ammonia + NADPH + H+ (R00248, EC 1.4.1.13, 1.4.1.4). Catalysed by glutamate dehydrogenase (NADP+): KE3_1179; glutamate synthase (NADPH) large chain: KE3_1819; glutamate synthase (NADPH) small chain: KE3_1818.
* 5-Oxopentanoate <=> Glutarate. 5-Oxopentanoate + NAD+ + H2O <=> Glutarate + NADH + H+ (R02401, EC 1.2.1.20). Catalysed by succinate-semialdehyde dehydrogenase / glutarate-semialdehyde dehydrogenase: KE3_0758.
* D-Glycerate <=> 2-Phospho-D-glycerate. D-Glycerate + ATP <=> 2-Phospho-D-glycerate + ADP (R08572, EC 2.7.1.165). Catalysed by glycerate 2-kinase: KE3_1350.
* 2-Phospho-D-glycerate <=> Phosphoenolpyruvate. 2-Phospho-D-glycerate <=> Phosphoenolpyruvate + H2O (R00658, EC 4.2.1.11). Catalysed by enolase 1/2/3: KE3_1348.
* Formate + Tetrahydrofolate <=> 10-Formyltetrahydrofolate. Tetrahydrofolate + Formate + ATP <=> ADP + Orthophosphate + 10-Formyltetrahydrofolate (R00943, EC 6.3.4.3). Catalysed by formate--tetrahydrofolate ligase: KE3_1041.
* 10-Formyltetrahydrofolate <=> 5,10-Methenyltetrahydrofolate. 5,10-Methenyltetrahydrofolate + H2O <=> 10-Formyltetrahydrofolate + H+ (R01655, EC 3.5.4.9). Catalysed by methylenetetrahydrofolate dehydrogenase (NADP+) / methenyltetrahydrofolate cyclohydrolase: KE3_0582.
* 5,10-Methenyltetrahydrofolate <=> 5,10-Methylenetetrahydrofolate. 5,10-Methylenetetrahydrofolate + NADP+ <=> 5,10-Methenyltetrahydrofolate + NADPH (R01220, EC 1.5.1.5). Catalysed by methylenetetrahydrofolate dehydrogenase (NADP+) / methenyltetrahydrofolate cyclohydrolase: KE3_0582.
* 5,10-Methylenetetrahydrofolate <=> 5-Methyltetrahydrofolate. 5-Methyltetrahydrofolate + NAD+ <=> 5,10-Methylenetetrahydrofolate + NADH + H+ (R07168, EC 1.5.1.54). Catalysed by methionine synthase / methylenetetrahydrofolate reductase (NADH): KE3_1195.
* L-Aspartate <=> 4-Phospho-L-aspartate. ATP + L-Aspartate <=> ADP + 4-Phospho-L-aspartate (R00480, EC 2.7.2.4). Catalysed by aspartate kinase: KE3_0384.
* 4-Phospho-L-aspartate <=> L-Aspartate 4-semialdehyde. L-Aspartate 4-semialdehyde + Orthophosphate + NADP+ <=> 4-Phospho-L-aspartate + NADPH + H+ (R02291, EC 1.2.1.11). Catalysed by aspartate-semialdehyde dehydrogenase: KE3_1039.
* D-Fructose 6-phosphate <=> D-Fructose 1,6-bisphosphate. ATP + D-Fructose 6-phosphate <=> ADP + D-Fructose 1,6-bisphosphate (R00756, EC 2.7.1.11). Catalysed by 6-phosphofructokinase 1: KE3_0819.
* (Z)-But-2-ene-1,2,3-tricarboxylate <=> (2S,3R)-3-Hydroxybutane-1,2,3-tricarboxylate. (2S,3R)-3-Hydroxybutane-1,2,3-tricarboxylate <=> (Z)-But-2-ene-1,2,3-tricarboxylate + H2O (R04425, EC 4.2.1.99). Catalysed by aconitate hydratase A / 2-methylisocitrate dehydratase: KE3_0653.
* Pyruvate <=> Phosphoenolpyruvate. ATP + Pyruvate <=> ADP + Phosphoenolpyruvate (R00200, EC 2.7.1.40). Catalysed by pyruvate kinase: KE3_0820.
* Pyruvate <=> Acetyl-CoA. Pyruvate + CoA + NAD+ <=> Acetyl-CoA + CO2 + NADH + H+ (R00209, EC 1.2.1.104). Catalysed by pyruvate dehydrogenase E1 component subunit alpha: KE3_0910; pyruvate dehydrogenase E1 component subunit beta: KE3_0911; dihydrolipoyl dehydrogenase: KE3_0913; pyruvate dehydrogenase E2 component (dihydrolipoyllysine-residue acetyltransferase): KE3_0912.
* Pyruvate <=> Acetyl-CoA. Acetyl-CoA + Formate <=> CoA + Pyruvate (R00212, EC 2.3.1.54). Catalysed by formate C-acetyltransferase: KE3_1788.
* Succinate semialdehyde <=> Succinate. Succinate semialdehyde + NAD+ + H2O <=> Succinate + NADH + H+ (R00713, EC 1.2.1.16). Catalysed by succinate-semialdehyde dehydrogenase / glutarate-semialdehyde dehydrogenase: KE3_0758.
* Succinate semialdehyde <=> Succinate. Succinate semialdehyde + NADP+ + H2O <=> Succinate + NADPH + H+ (R00714, EC 1.2.1.16, 1.2.1.79). Catalysed by succinate-semialdehyde dehydrogenase / glutarate-semialdehyde dehydrogenase: KE3_0758.
* L-Glutamate <=> L-Glutamine. 2 L-Glutamate + NADP+ <=> L-Glutamine + 2-Oxoglutarate + NADPH + H+ (R00114, EC 1.4.1.13). Catalysed by glutamate synthase (NADPH) large chain: KE3_1819; glutamate synthase (NADPH) small chain: KE3_1818.
* 2-Oxoglutarate <=> Succinyl-CoA. 2-Oxoglutarate + CoA + NAD+ <=> Succinyl-CoA + CO2 + NADH + H+ (R08549, EC 1.2.1.105). Catalysed by dihydrolipoyl dehydrogenase: KE3_0913.
* 3-Phospho-D-glycerate <=> 3-Phosphonooxypyruvate. 3-Phospho-D-glycerate + NAD+ <=> 3-Phosphonooxypyruvate + NADH + H+ (R01513, EC 1.1.1.95). Catalysed by D-3-phosphoglycerate dehydrogenase / 2-oxoglutarate reductase: KE3_1584.
* D-Glyceraldehyde 3-phosphate <=> 3-Phospho-D-glycerate. D-Glyceraldehyde 3-phosphate + NADP+ + H2O <=> 3-Phospho-D-glycerate + NADPH + H+ (R01058, EC 1.2.1.9). Catalysed by glyceraldehyde-3-phosphate dehydrogenase (NADP+): KE3_0659.
* D-Ribose 5-phosphate <=> 5-Phospho-alpha-D-ribose 1-diphosphate. ATP + D-Ribose 5-phosphate <=> AMP + 5-Phospho-alpha-D-ribose 1-diphosphate (R01049, EC 2.7.6.1). Catalysed by ribose-phosphate pyrophosphokinase: KE3_0319, KE3_0835.
* L-Serine <=> O-Acetyl-L-serine. L-Serine + Acetyl-CoA <=> O-Acetyl-L-serine + CoA (R00586, EC 2.3.1.30). Catalysed by serine O-acetyltransferase: KE3_0174.
* Hydrogen sulfide + O-Acetyl-L-serine <=> Acetate + L-Cysteine. O-Acetyl-L-serine + Hydrogen sulfide <=> L-Cysteine + Acetate (R00897, EC 2.5.1.47). Catalysed by cysteine synthase: KE3_0486.
* 2-Phospho-D-glycerate <=> 3-Phospho-D-glycerate (R01518, EC 5.4.2.11). Catalysed by 2,3-bisphosphoglycerate-dependent phosphoglycerate mutase: KE3_0602.
* alpha-D-Glucose 6-phosphate <=> beta-D-Fructose 6-phosphate (R02740, EC 5.3.1.9). Catalysed by glucose-6-phosphate isomerase: KE3_1907.
* L-Aspartate 4-semialdehyde <=> (2S,4S)-4-Hydroxy-2,3,4,5-tetrahydrodipicolinate. L-Aspartate 4-semialdehyde + Pyruvate <=> (2S,4S)-4-Hydroxy-2,3,4,5-tetrahydrodipicolinate + H2O (R10147, EC 4.3.3.7). Catalysed by 4-hydroxy-tetrahydrodipicolinate synthase: KE3_1038.
* Ammonia <=> L-Glutamine. ATP + L-Glutamate + Ammonia <=> ADP + Orthophosphate + L-Glutamine (R00253, EC 6.3.1.2). Catalysed by glutamine synthetase: KE3_1820.
* 3'-Phosphoadenylyl sulfate <=> Adenylyl sulfate. 3'-Phosphoadenylyl sulfate + H2O <=> Adenylyl sulfate + Orthophosphate (R00508, EC 3.1.3.7). Catalysed by bifunctional oligoribonuclease and PAP phosphatase NrnA: KE3_1377.
* O-Succinyl-L-homoserine + Hydrogen sulfide <=> L-Homocysteine + Succinate (R01288, EC 2.5.1.48). Catalysed by cystathionine gamma-synthase: KE3_1630.
* D-Glucose 1-phosphate <=> UDP-glucose. UTP + D-Glucose 1-phosphate <=> Diphosphate + UDP-glucose (R00289, EC 2.7.7.9). Catalysed by UTP--glucose-1-phosphate uridylyltransferase: KE3_1896.
* UDP-glucose <=> UDP-glucuronate. UDP-glucose + H2O + 2 NAD+ <=> UDP-glucuronate + 2 NADH + 2 H+ (R00286, EC 1.1.1.22). Catalysed by UDPglucose 6-dehydrogenase: KE3_0790.
* O-Phospho-L-serine <=> L-Serine. O-Phospho-L-serine + H2O <=> L-Serine + Orthophosphate (R00582, EC 3.1.3.3). Catalysed by phosphoserine phosphatase: KE3_1359.
* Ethanol <=> Acetaldehyde. Ethanol + NAD+ <=> Acetaldehyde + NADH + H+ (R00754, EC 1.1.1.1). Catalysed by acetaldehyde dehydrogenase / alcohol dehydrogenase: KE3_0170.
* D-Fructose 1-phosphate <=> Glycerone phosphate. D-Fructose 1-phosphate <=> Glycerone phosphate + D-Glyceraldehyde (R02568, EC 4.1.2.13). Catalysed by fructose-bisphosphate aldolase, class II: KE3_0245.
* alpha-D-Glucose <=> beta-D-Glucose (R01602, EC 5.1.3.3). Catalysed by aldose 1-epimerase: KE3_0090.
* beta-D-Glucose <=> beta-D-Glucose 6-phosphate. ATP + beta-D-Glucose <=> ADP + beta-D-Glucose 6-phosphate (R01600, EC 2.7.1.2). Catalysed by glucokinase: KE3_0547.
* alpha-D-Glucose <=> alpha-D-Glucose 6-phosphate. ATP + alpha-D-Glucose <=> ADP + alpha-D-Glucose 6-phosphate (R01786, EC 2.7.1.2). Catalysed by glucokinase: KE3_0547.
* D-Glucose 1-phosphate <=> alpha-D-Glucose 6-phosphate (R00959, EC 5.4.2.2). Catalysed by phosphoglucomutase: KE3_1045.
* Butanal <=> Butanoyl-CoA. Butanal + CoA + NAD+ <=> Butanoyl-CoA + NADH + H+ (R01172, EC 1.2.1.10). Catalysed by acetaldehyde dehydrogenase / alcohol dehydrogenase: KE3_0170.
* Benzoyl phosphate <=> Benzoate. Benzoyl phosphate + H2O <=> Benzoate + Orthophosphate (R01421, EC 3.6.1.7). Catalysed by acylphosphatase: KE3_1672.
* L-Homoserine <=> O-Phospho-L-homoserine. ATP + L-Homoserine <=> ADP + O-Phospho-L-homoserine (R01771, EC 2.7.1.39). Catalysed by homoserine kinase: KE3_1136.
* O-Phospho-L-homoserine <=> L-Threonine. O-Phospho-L-homoserine + H2O <=> L-Threonine + Orthophosphate (R01466, EC 4.2.3.1). Catalysed by threonine synthase: KE3_0345.
* L-Homoserine <=> L-Aspartate 4-semialdehyde. L-Homoserine + NAD+ <=> L-Aspartate 4-semialdehyde + NADH + H+ (R01773, EC 1.1.1.3). Catalysed by homoserine dehydrogenase: KE3_1137.
* L-Homoserine <=> L-Aspartate 4-semialdehyde. L-Homoserine + NADP+ <=> L-Aspartate 4-semialdehyde + NADPH + H+ (R01775, EC 1.1.1.3). Catalysed by homoserine dehydrogenase: KE3_1137.
* L-Homoserine <=> O-Succinyl-L-homoserine. Succinyl-CoA + L-Homoserine <=> CoA + O-Succinyl-L-homoserine (R01777, EC 2.3.1.46). Catalysed by homoserine O-succinyltransferase/O-acetyltransferase: KE3_0713.
* (S)-Lactate <=> Pyruvate. (S)-Lactate + NAD+ <=> Pyruvate + NADH + H+ (R00703, EC 1.1.1.27). Catalysed by L-lactate dehydrogenase: KE3_1052, KE3_1233, KE3_1848.
* (S)-Lactate <=> (S)-Malate. (S)-Malate <=> (S)-Lactate + CO2 (R11074, EC 4.1.1.101). Catalysed by malolactic enzyme: KE3_1857.
* meso-2,6-Diaminoheptanedioate <=> L-Lysine. meso-2,6-Diaminoheptanedioate <=> L-Lysine + CO2 (R00451, EC 4.1.1.20). Catalysed by diaminopimelate decarboxylase: KE3_1665.
* D-Fructose <=> D-Fructose 1-phosphate. Protein N(pi)-phospho-L-histidine + D-Fructose <=> Protein histidine + D-Fructose 1-phosphate (R03232, EC 2.7.1.202). Catalysed by fructose PTS system EIIBC or EIIC component: KE3_1197.
* 2-Carboxy-2,5-dihydro-5-oxofuran-2-acetate <=> 2-Oxo-2,3-dihydrofuran-5-acetate. 2-Carboxy-2,5-dihydro-5-oxofuran-2-acetate <=> 2-Oxo-2,3-dihydrofuran-5-acetate + CO2 (R03470, EC 4.1.1.44). Catalysed by 4-carboxymuconolactone decarboxylase: KE3_0747.
* O-Phospho-L-serine <=> 3-Phosphonooxypyruvate. O-Phospho-L-serine + 2-Oxoglutarate <=> 3-Phosphonooxypyruvate + L-Glutamate (R04173, EC 2.6.1.52). Catalysed by phosphoserine aminotransferase: KE3_1585.
* 2,3,4,5-Tetrahydrodipicolinate <=> (2S,4S)-4-Hydroxy-2,3,4,5-tetrahydrodipicolinate. 2,3,4,5-Tetrahydrodipicolinate + NAD+ + H2O <=> (2S,4S)-4-Hydroxy-2,3,4,5-tetrahydrodipicolinate + NADH + H+ (R04198, EC 1.17.1.8). Catalysed by 4-hydroxy-tetrahydrodipicolinate reductase: KE3_1190.
* 2,3,4,5-Tetrahydrodipicolinate <=> (2S,4S)-4-Hydroxy-2,3,4,5-tetrahydrodipicolinate. 2,3,4,5-Tetrahydrodipicolinate + NADP+ + H2O <=> (2S,4S)-4-Hydroxy-2,3,4,5-tetrahydrodipicolinate + NADPH + H+ (R04199, EC 1.17.1.8). Catalysed by 4-hydroxy-tetrahydrodipicolinate reductase: KE3_1190.
* 2,3,4,5-Tetrahydrodipicolinate <=> N-Succinyl-2-L-amino-6-oxoheptanedioate. Succinyl-CoA + 2,3,4,5-Tetrahydrodipicolinate + H2O <=> CoA + N-Succinyl-2-L-amino-6-oxoheptanedioate (R04365, EC 2.3.1.117). Catalysed by 2,3,4,5-tetrahydropyridine-2,6-dicarboxylate N-succinyltransferase: KE3_1900.
* N-Succinyl-LL-2,6-diaminoheptanedioate <=> N-Succinyl-2-L-amino-6-oxoheptanedioate. N-Succinyl-LL-2,6-diaminoheptanedioate + 2-Oxoglutarate <=> N-Succinyl-2-L-amino-6-oxoheptanedioate + L-Glutamate (R04475, EC 2.6.1.17). Catalysed by acetylornithine/N-succinyldiaminopimelate aminotransferase: KE3_0642.
* trans-3-Chloro-2-propene-1-ol <=> trans-3-Chloroallyl aldehyde. trans-3-Chloro-2-propene-1-ol + NAD+ <=> trans-3-Chloroallyl aldehyde + NADH + H+ (R05233, EC 1.1.1.1). Catalysed by acetaldehyde dehydrogenase / alcohol dehydrogenase: KE3_0170.
* cis-3-Chloro-2-propene-1-ol <=> cis-3-Chloroallyl aldehyde. cis-3-Chloro-2-propene-1-ol + NAD+ <=> cis-3-Chloroallyl aldehyde + NADH + H+ (R05234, EC 1.1.1.1). Catalysed by acetaldehyde dehydrogenase / alcohol dehydrogenase: KE3_0170.
* 1-Hydroxymethylnaphthalene <=> 1-Naphthaldehyde. 1-Hydroxymethylnaphthalene + NAD+ <=> 1-Naphthaldehyde + NADH + H+ (R06917, EC 1.1.1.1). Catalysed by acetaldehyde dehydrogenase / alcohol dehydrogenase: KE3_0170.
* (2-Naphthyl)methanol <=> 2-Naphthaldehyde. (2-Naphthyl)methanol + NAD+ <=> 2-Naphthaldehyde + NADH + H+ (R06927, EC 1.1.1.1). Catalysed by acetaldehyde dehydrogenase / alcohol dehydrogenase: KE3_0170.
* scyllo-Inositol <=> 2,4,6/3,5-Pentahydroxycyclohexanone. scyllo-Inositol + NADP+ <=> 2,4,6/3,5-Pentahydroxycyclohexanone + NADPH + H+ (R09954, EC 1.1.1.-). Catalysed by scyllo-inositol 2-dehydrogenase (NADP+): KE3_1567.

[Modules complete in this genome]
* Phosphate acetyltransferase-acetate kinase pathway, acetyl-CoA => acetate (M00579)

[Related pathways]
* Glycolysis / Gluconeogenesis; Citrate cycle (TCA cycle); Pentose phosphate pathway; Pentose and glucuronate interconversions; Fructose and mannose metabolism; Ascorbate and aldarate metabolism; Purine metabolism; Glycine, serine and threonine metabolism; Lysine biosynthesis; Lysine degradation; Tyrosine metabolism; Benzoate degradation; Inositol phosphate metabolism; Pyruvate metabolism; Chloroalkane and chloroalkene degradation; Naphthalene degradation; Glyoxylate and dicarboxylate metabolism; Methane metabolism; Carbon fixation by Calvin cycle; Other carbon fixation pathways; Vitamin B6 metabolism; Nicotinate and nicotinamide metabolism; Nitrogen metabolism; Sulfur metabolism
